A KEGG organism pathway
Organism: Chlamydia trachomatis E/SotonE4 (Prokaryotes > Bacteria > Chlamydiota > Chlamydia)
Genes are placed on KEGG's reference pathway by orthology. The organism may not use every step.

[Reactions]
* Nicotinate D-ribonucleotide => Nicotinate D-ribonucleoside. Nicotinate D-ribonucleotide + H2O <=> Nicotinate D-ribonucleoside + Orthophosphate (R03346, EC 3.1.3.5). Catalysed by 5'/3'-nucleotidase: SOTONE4_00224.
* Nicotinamide D-ribonucleotide => Nicotinamide-beta-riboside. Nicotinamide D-ribonucleotide + H2O <=> Nicotinamide-beta-riboside + Orthophosphate (R02323, EC 3.1.3.5). Catalysed by 5'/3'-nucleotidase: SOTONE4_00224.

Name of this pathway: Nicotinate and nicotinamide metabolism - Chlamydia trachomatis E/SotonE4
KEGG pathway ctre00760
Class: Metabolism > Metabolism of cofactors and vitamins
